AGORA2 Citrobacter sp L17: Fatty acid synthesis
Organism: Citrobacter sp L17
127 reactions and 10 genes.

1. 10-methyl-trans-undec-2-enoyl-ACPNAD+ oxidoreductase (A-specific), EC 1.3.1.9
   10-methyl-trans-undec-2-enoyl-ACP + H+ + NADH => 10-methyl-undecanoyl-ACP + NAD+  (cytosol)
   Genes: B397_RS17730
   MetaNetX MNXR27722

2. 10-methyl-undecanoyl-ACPmalonyl-[acyl-carrier-protein] C-acyltransferase (decarboxylating), EC 2.3.1.41
   10-methyl-undecanoyl-ACP + H+ + Malonyl-[acyl-carrier protein] => 12-methyl-3-oxo-tridecanoyl-ACP + acyl carrier protein + CO2  (cytosol)
   Genes: B397_RS23005 and B397_RS22985
   MetaNetX MNXR47572

3. 12-methyl-3-oxo-tridecanoyl-ACPNADP+ oxidoreductase, EC 1.1.1.100
   12-methyl-3-oxo-tridecanoyl-ACP + H+ + NADPH <=> 12-methyl-3-hydroxy-tridecanoyl-ACP + NADP+  (cytosol)
   Genes: B397_RS22995 or B397_RS06575
   MetaNetX MNXR27700

4. Fatty-acyl-ACP synthase (n-C14:0ACP), reversed
   acyl carrier protein + CO2 + H2O + Myristoyl-ACP (n-C14:0ACP) + 2 NADP+ => Dodecanoyl-ACP (n-C12:0ACP) + 3 H+ + Malonyl-[acyl-carrier protein] + 2 NADPH  (cytosol)
   MetaNetX MNXR55397

5. 3-oxoacyl-[acyl-carrier-protein] synthase (n-C14:0), EC 2.3.1.41
   Dodecanoyl-ACP (n-C12:0ACP) + H+ + Malonyl-[acyl-carrier protein] => 3-Oxotetradecanoyl-[acyl-carrier protein] + acyl carrier protein + CO2  (cytosol)
   Genes: (B397_RS23005 and B397_RS22985) or B397_RS09735
   MetaNetX MNXR81382

6. 3-oxoacyl-[acyl-carrier-protein] reductase (n-C14:0), EC 1.1.1.100
   3-Oxotetradecanoyl-[acyl-carrier protein] + H+ + NADPH <=> (R)-3-Hydroxytetradecanoyl-[acyl-carrier protein] + NADP+  (cytosol)
   Genes: B397_RS06575 or B397_RS22995
   MetaNetX MNXR68185

7. 3-hydroxyacyl-[acyl-carrier-protein] dehydratase (n-C14:0), EC 4.2.1.59
   (R)-3-Hydroxytetradecanoyl-[acyl-carrier protein] => H2O + trans-Tetradec-2-enoyl-[acyl-carrier protein]  (cytosol)
   MetaNetX MNXR68170

8. enoyl-[acyl-carrier-protein] reductase (NADH) (n-C14:0), EC 1.3.1.9
   H+ + NADH + trans-Tetradec-2-enoyl-[acyl-carrier protein] => Myristoyl-ACP (n-C14:0ACP) + NAD+  (cytosol)
   Genes: B397_RS17730
   MetaNetX MNXR68773

9. 3-oxoacyl-[acyl-carrier-protein] synthase (n-C16:0), EC 2.3.1.41
   H+ + Malonyl-[acyl-carrier protein] + Myristoyl-ACP (n-C14:0ACP) => 3-Oxohexadecanoyl-[acyl-carrier protein] + acyl carrier protein + CO2  (cytosol)
   Genes: (B397_RS22985 and B397_RS23005) or B397_RS09735
   MetaNetX MNXR81383

10. 3-oxoacyl-[acyl-carrier-protein] reductase (n-C16:0), EC 1.1.1.100
   3-Oxohexadecanoyl-[acyl-carrier protein] + H+ + NADPH <=> R-3-hydroxypalmitoyl-[acyl-carrier protein] + NADP+  (cytosol)
   Genes: B397_RS22995 or B397_RS06575
   MetaNetX MNXR68186

11. 3-hydroxyacyl-[acyl-carrier-protein] dehydratase (n-C16:0), EC 4.2.1.59
   R-3-hydroxypalmitoyl-[acyl-carrier protein] => H2O + trans-Hexadec-2-enoyl-[acyl-carrier protein]  (cytosol)
   MetaNetX MNXR68172

12. enoyl-[acyl-carrier-protein] reductase (NADH) (n-C16:0), EC 1.3.1.9
   H+ + NADH + trans-Hexadec-2-enoyl-[acyl-carrier protein] => NAD+ + Palmitoyl-ACP (n-C16:0ACP)  (cytosol)
   Genes: B397_RS17730
   MetaNetX MNXR74372

13. 3-oxoacyl-[acyl-carrier-protein] synthase (n-C18:0), EC 2.3.1.41
   H+ + Malonyl-[acyl-carrier protein] + Palmitoyl-ACP (n-C16:0ACP) => 3-Oxooctadecanoyl-[acyl-carrier protein] + acyl carrier protein + CO2  (cytosol)
   Genes: B397_RS22985 and B397_RS23005
   MetaNetX MNXR79893

14. 3-oxoacyl-[acyl-carrier-protein] reductase (n-C18:0), EC 1.1.1.100
   3-Oxooctadecanoyl-[acyl-carrier protein] + H+ + NADPH <=> (R)-3-Hydroxyoctadecanoyl-[acyl-carrier protein] + NADP+  (cytosol)
   Genes: B397_RS22995 or B397_RS06575
   MetaNetX MNXR27735

15. 3-hydroxyacyl-[acyl-carrier-protein] dehydratase (n-C18:0), EC 4.2.1.59
   (R)-3-Hydroxyoctadecanoyl-[acyl-carrier protein] => H2O + trans-octadec-2-enoyl-[acyl-carrier protein]  (cytosol)
   MetaNetX MNXR27736

16. enoyl-[acyl-carrier-protein] reductase (NADH) (n-C18:0), EC 1.3.1.9
   H+ + NADH + trans-octadec-2-enoyl-[acyl-carrier protein] => NAD+ + Octadecanoyl-ACP (n-C18:0ACP)  (cytosol)
   Genes: B397_RS17730
   MetaNetX MNXR27738

17. 3-oxoacyl-[acyl-carrier-protein] synthase (n-C10:0), EC 2.3.1.41
   H+ + Malonyl-[acyl-carrier protein] + Octanoyl-ACP (n-C8:0ACP) => 3-Oxodecanoyl-[acyl-carrier protein] + acyl carrier protein + CO2  (cytosol)
   Genes: (B397_RS22985 and B397_RS23005) or B397_RS09735
   MetaNetX MNXR81380

18. 3-oxoacyl-[acyl-carrier-protein] reductase (n-C10:0), EC 1.1.1.100
   3-Oxodecanoyl-[acyl-carrier protein] + H+ + NADPH <=> (R)-3-Hydroxydecanoyl-[acyl-carrier protein] + NADP+  (cytosol)
   Genes: B397_RS06575 or B397_RS22995
   MetaNetX MNXR68183

19. 3-hydroxyacyl-[acyl-carrier-protein] dehydratase (n-C10:0), EC 4.2.1.59
   (R)-3-Hydroxydecanoyl-[acyl-carrier protein] => H2O + trans-Dec-2-enoyl-[acyl-carrier protein]  (cytosol)
   MetaNetX MNXR68167

20. enoyl-[acyl-carrier-protein] reductase (NADH) (n-C10:0), EC 1.3.1.9
   H+ + NADH + trans-Dec-2-enoyl-[acyl-carrier protein] => Decanoyl-ACP (n-C10:0ACP) + NAD+  (cytosol)
   Genes: B397_RS17730
   MetaNetX MNXR68768

21. 3-oxoacyl-[acyl-carrier-protein] synthase (n-C12:0), EC 2.3.1.41
   Decanoyl-ACP (n-C10:0ACP) + H+ + Malonyl-[acyl-carrier protein] => 3-Oxododecanoyl-[acyl-carrier protein] + acyl carrier protein + CO2  (cytosol)
   Genes: (B397_RS23005 and B397_RS22985) or B397_RS09735
   MetaNetX MNXR81381

22. 3-oxoacyl-[acyl-carrier-protein] reductase (n-C12:0), EC 1.1.1.100
   3-Oxododecanoyl-[acyl-carrier protein] + H+ + NADPH <=> (R)-3-Hydroxydodecanoyl-[acyl-carrier protein] + NADP+  (cytosol)
   Genes: B397_RS06575 or B397_RS22995
   MetaNetX MNXR68184

23. 3-hydroxyacyl-[acyl-carrier-protein] dehydratase (n-C12:0), EC 4.2.1.59
   (R)-3-Hydroxydodecanoyl-[acyl-carrier protein] => H2O + trans-Dodec-2-enoyl-[acyl-carrier protein]  (cytosol)
   MetaNetX MNXR68168

24. enoyl-[acyl-carrier-protein] reductase (NADH) (n-C12:0), EC 1.3.1.9
   H+ + NADH + trans-Dodec-2-enoyl-[acyl-carrier protein] => Dodecanoyl-ACP (n-C12:0ACP) + NAD+  (cytosol)
   Genes: B397_RS17730
   MetaNetX MNXR68770

25. 10-methyl-dodecanoyl-ACPmalonyl-[acyl-carrier-protein] C-acyltransferase (decarboxylating), EC 2.3.1.41
   10-methyl-dodecanoyl-ACP + H+ + Malonyl-[acyl-carrier protein] => 12-methyl-3-oxo-tetra-decanoyl-ACP + acyl carrier protein + CO2  (cytosol)
   Genes: B397_RS23005 and B397_RS22985
   MetaNetX MNXR47558

26. 12-methyl-3-oxo-tetra-decanoyl-ACPNADP+ oxidoreductase, EC 1.1.1.100
   12-methyl-3-oxo-tetra-decanoyl-ACP + H+ + NADPH <=> 12-methyl-3-hydroxy-tetra-decanoyl-ACP + NADP+  (cytosol)
   Genes: B397_RS22995 or B397_RS06575
   MetaNetX MNXR27650

27. 12-methyl-3-hydroxy-tetra-decanoyl-ACP hydro-lyase, EC 4.2.1.59
   12-methyl-3-hydroxy-tetra-decanoyl-ACP => 12-methyl-trans-tetra-dec-2-enoyl-ACP + H2O  (cytosol)
   MetaNetX MNXR27651

28. 12-methyl-trans-tetra-dec-2-enoyl-ACPNAD+ oxidoreductase (A-specific), EC 1.3.1.9
   12-methyl-trans-tetra-dec-2-enoyl-ACP + H+ + NADH => 12-methyl-tetra-decanoyl-ACP + NAD+  (cytosol)
   Genes: B397_RS17730
   MetaNetX MNXR27711

29. 12-methyl-tetra-decanoyl-ACPmalonyl-[acyl-carrier-protein] C-acyltransferase (decarboxylating), EC 2.3.1.41
   12-methyl-tetra-decanoyl-ACP + H+ + Malonyl-[acyl-carrier protein] => 14-methyl-3-oxo-hexa-decanoyl-ACP + acyl carrier protein + CO2  (cytosol)
   Genes: B397_RS23005 and B397_RS22985
   MetaNetX MNXR47559

30. 14-methyl-3-oxo-hexa-decanoyl-ACPNADP+ oxidoreductase, EC 1.1.1.100
   14-methyl-3-oxo-hexa-decanoyl-ACP + H+ + NADPH <=> 14-methyl-3-hydroxy-hexa-decanoyl-ACP + NADP+  (cytosol)
   Genes: B397_RS22995 or B397_RS06575
   MetaNetX MNXR27654

31. 14-methyl-3-hydroxy-hexa-decanoyl-ACP hydro-lyase, EC 4.2.1.59
   14-methyl-3-hydroxy-hexa-decanoyl-ACP => 14-methyl-trans-hexa-dec-2-enoyl-ACP + H2O  (cytosol)
   MetaNetX MNXR27655

32. 14-methyl-trans-hexa-dec-2-enoyl-ACPNAD+ oxidoreductase (A-specific), EC 1.3.1.9
   14-methyl-trans-hexa-dec-2-enoyl-ACP + H+ + NADH => 14-methyl-hexa-decanoyl-ACP + NAD+  (cytosol)
   Genes: B397_RS17730
   MetaNetX MNXR27712

33. 11-methyl-dodecanoyl-ACPmalonyl-[acyl-carrier-protein] C-acyltransferase (decarboxylating), EC 2.3.1.41
   11-methyl-dodecanoyl-ACP + H+ + Malonyl-[acyl-carrier protein] => 13-methyl-3-oxo-tetra-decanoyl-ACP + acyl carrier protein + CO2  (cytosol)
   Genes: B397_RS23005 and B397_RS22985
   MetaNetX MNXR47565

34. 13-methyl-3-oxo-tetra-decanoyl-ACPNADP+ oxidoreductase, EC 1.1.1.100
   13-methyl-3-oxo-tetra-decanoyl-ACP + H+ + NADPH <=> 13-methyl-3-hydroxy-tetra-decanoyl-ACP + NADP+  (cytosol)
   Genes: B397_RS06575 or B397_RS22995
   MetaNetX MNXR27675

35. 13-methyl-3-hydroxy-tetra-decanoyl-ACP hydro-lyase, EC 4.2.1.59
   13-methyl-3-hydroxy-tetra-decanoyl-ACP => 13-methyl-trans-tetra-dec-2-enoyl-ACP + H2O  (cytosol)
   MetaNetX MNXR27676

36. 13-methyl-trans-tetra-dec-2-enoyl-ACPNAD+ oxidoreductase (A-specific), EC 1.3.1.9
   13-methyl-trans-tetra-dec-2-enoyl-ACP + H+ + NADH => 13-methyl-tetra-decanoyl-ACP + NAD+  (cytosol)
   Genes: B397_RS17730
   MetaNetX MNXR27717

37. 13-methyl-tetra-decanoyl-ACPmalonyl-[acyl-carrier-protein] C-acyltransferase (decarboxylating), EC 2.3.1.41
   13-methyl-tetra-decanoyl-ACP + H+ + Malonyl-[acyl-carrier protein] => 15-methyl-3-oxo-hexa-decanoyl-ACP + acyl carrier protein + CO2  (cytosol)
   Genes: B397_RS23005 and B397_RS22985
   MetaNetX MNXR47566

38. 15-methyl-3-oxo-hexa-decanoyl-ACPNADP+ oxidoreductase, EC 1.1.1.100
   15-methyl-3-oxo-hexa-decanoyl-ACP + H+ + NADPH <=> 15-methyl-3-hydroxy-hexa-decanoyl-ACP + NADP+  (cytosol)
   Genes: B397_RS22995 or B397_RS06575
   MetaNetX MNXR27679

39. 15-methyl-3-hydroxy-hexa-decanoyl-ACP hydro-lyase, EC 4.2.1.59
   15-methyl-3-hydroxy-hexa-decanoyl-ACP => 15-methyl-trans-hexa-dec-2-enoyl-ACP + H2O  (cytosol)
   MetaNetX MNXR27680

40. 15-methyl-trans-hexa-dec-2-enoyl-ACPNAD+ oxidoreductase (A-specific), EC 1.3.1.9
   15-methyl-trans-hexa-dec-2-enoyl-ACP + H+ + NADH => 15-methyl-hexa-decanoyl-ACP + NAD+  (cytosol)
   Genes: B397_RS17730
   MetaNetX MNXR27718

41. 12-methyl-tridecanoyl-ACPmalonyl-[acyl-carrier-protein] C-acyltransferase (decarboxylating), EC 2.3.1.41
   12-methyl-tridecanoyl-ACP + H+ + Malonyl-[acyl-carrier protein] => 14-methyl-3-oxo-pentadecanoyl-ACP + acyl carrier protein + CO2  (cytosol)
   Genes: B397_RS22985 and B397_RS23005
   MetaNetX MNXR47573

42. 14-methyl-3-oxo-pentadecanoyl-ACPNADP+ oxidoreductase, EC 1.1.1.100
   14-methyl-3-oxo-pentadecanoyl-ACP + H+ + NADPH <=> 14-methyl-3-hydroxy-pentadecanoyl-ACP + NADP+  (cytosol)
   Genes: B397_RS22995 or B397_RS06575
   MetaNetX MNXR27704

43. 2-methylpropionyl-ACPmalonyl-[acyl-carrier-protein] C-acyltransferase (decarboxylating), EC 2.3.1.41
   2-methylpropionyl-ACP,isobutyryl-ACP + H+ + Malonyl-[acyl-carrier protein] => 4-methyl-3-oxo-pentanoyl-ACP + acyl carrier protein + CO2  (cytosol)
   Genes: B397_RS22985 and B397_RS23005
   MetaNetX MNXR47568

44. 4-methyl-3-oxo-pentanoyl-ACPNADP+ oxidoreductase, EC 1.1.1.100
   4-methyl-3-oxo-pentanoyl-ACP + H+ + NADPH <=> 4-methyl-3-hydroxy-pentanoyl-ACP + NADP+  (cytosol)
   Genes: B397_RS22995 or B397_RS06575
   MetaNetX MNXR27684

45. 3-methylbutanoyl-ACPmalonyl-[acyl-carrier-protein] C-acyltransferase (decarboxylating), EC 2.3.1.41
   3-methylbutanoyl-ACP,isovaleryl-ACP + H+ + Malonyl-[acyl-carrier protein] => 5-methyl-3-oxo-hexanoyl-ACP + acyl carrier protein + CO2  (cytosol)
   Genes: B397_RS23005 and B397_RS22985
   MetaNetX MNXR47561

46. 5-methyl-3-oxo-hexanoyl-ACPNADP+ oxidoreductase, EC 1.1.1.100
   5-methyl-3-oxo-hexanoyl-ACP + H+ + NADPH <=> 5-methyl-3-hydroxy-hexanoyl-ACP + NADP+  (cytosol)
   Genes: B397_RS06575 or B397_RS22995
   MetaNetX MNXR27659

47. 5-methyl-3-hydroxy-hexanoyl-ACP hydro-lyase, EC 4.2.1.59
   5-methyl-3-hydroxy-hexanoyl-ACP => 5-methyl-trans-hex-2-enoyl-ACP + H2O  (cytosol)
   MetaNetX MNXR27660

48. 5-methyl-trans-hex-2-enoyl-ACPNAD+ oxidoreductase (A-specific), EC 1.3.1.9
   5-methyl-trans-hex-2-enoyl-ACP + H+ + NADH => 5-methyl-hexanoyl-ACP + NAD+  (cytosol)
   Genes: B397_RS17730
   MetaNetX MNXR27713

49. 5-methyl-hexanoyl-ACPmalonyl-[acyl-carrier-protein] C-acyltransferase (decarboxylating), EC 2.3.1.41
   5-methyl-hexanoyl-ACP + H+ + Malonyl-[acyl-carrier protein] => 7-methyl-3-oxo-octanoyl-ACP + acyl carrier protein + CO2  (cytosol)
   Genes: B397_RS23005 and B397_RS22985
   MetaNetX MNXR47562

50. 7-methyl-3-oxo-octanoyl-ACPNADP+ oxidoreductase, EC 1.1.1.100
   7-methyl-3-oxo-octanoyl-ACP + H+ + NADPH <=> 7-methyl-3-hydroxy-octanoyl-ACP + NADP+  (cytosol)
   Genes: B397_RS22995 or B397_RS06575
   MetaNetX MNXR27663

51. 7-methyl-3-hydroxy-octanoyl-ACP hydro-lyase, EC 4.2.1.59
   7-methyl-3-hydroxy-octanoyl-ACP => 7-methyl-trans-oct-2-enoyl-ACP + H2O  (cytosol)
   MetaNetX MNXR27664

52. 7-methyl-trans-oct-2-enoyl-ACPNAD+ oxidoreductase (A-specific), EC 1.3.1.9
   7-methyl-trans-oct-2-enoyl-ACP + H+ + NADH => 7-methyl-octanoyl-ACP + NAD+  (cytosol)
   Genes: B397_RS17730
   MetaNetX MNXR27714

53. 7-methyl-octanoyl-ACPmalonyl-[acyl-carrier-protein] C-acyltransferase (decarboxylating), EC 2.3.1.41
   7-methyl-octanoyl-ACP + H+ + Malonyl-[acyl-carrier protein] => 9-methyl-3-oxo-decanoyl-ACP + acyl carrier protein + CO2  (cytosol)
   Genes: B397_RS22985 and B397_RS23005
   MetaNetX MNXR47563

54. 9-methyl-3-oxo-decanoyl-ACPNADP+ oxidoreductase, EC 1.1.1.100
   9-methyl-3-oxo-decanoyl-ACP + H+ + NADPH <=> 9-methyl-3-hydroxy-decanoyl-ACP + NADP+  (cytosol)
   Genes: B397_RS06575 or B397_RS22995
   MetaNetX MNXR27667

55. 9-methyl-3-hydroxy-decanoyl-ACP hydro-lyase, EC 4.2.1.59
   9-methyl-3-hydroxy-decanoyl-ACP => 9-methyl-trans-dec-2-enoyl-ACP + H2O  (cytosol)
   MetaNetX MNXR27668

56. 9-methyl-trans-dec-2-enoyl-ACPNAD+ oxidoreductase (A-specific), EC 1.3.1.9
   9-methyl-trans-dec-2-enoyl-ACP + H+ + NADH => 9-methyl-decanoyl-ACP + NAD+  (cytosol)
   Genes: B397_RS17730
   MetaNetX MNXR27715

57. 9-methyl-decanoyl-ACPmalonyl-[acyl-carrier-protein] C-acyltransferase (decarboxylating), EC 2.3.1.41
   9-methyl-decanoyl-ACP + H+ + Malonyl-[acyl-carrier protein] => 11-methyl-3-oxo-dodecanoyl-ACP + acyl carrier protein + CO2  (cytosol)
   Genes: B397_RS23005 and B397_RS22985
   MetaNetX MNXR47564

58. 11-methyl-3-oxo-dodecanoyl-ACPNADP+ oxidoreductase, EC 1.1.1.100
   11-methyl-3-oxo-dodecanoyl-ACP + H+ + NADPH <=> 11-methyl-3-hydroxy-dodecanoyl-ACP + NADP+  (cytosol)
   Genes: B397_RS22995 or B397_RS06575
   MetaNetX MNXR27671

59. 11-methyl-3-hydroxy-dodecanoyl-ACP hydro-lyase, EC 4.2.1.59
   11-methyl-3-hydroxy-dodecanoyl-ACP => 11-methyl-trans-dodec-2-enoyl-ACP + H2O  (cytosol)
   MetaNetX MNXR27672

60. 11-methyl-trans-dodec-2-enoyl-ACPNAD+ oxidoreductase (A-specific), EC 1.3.1.9
   11-methyl-trans-dodec-2-enoyl-ACP + H+ + NADH => 11-methyl-dodecanoyl-ACP + NAD+  (cytosol)
   Genes: B397_RS17730
   MetaNetX MNXR27716

61. 4-methyl-3-oxo-hexanoyl-ACPmalonyl-[acyl-carrier-protein] C-acyltransferase (decarboxylating), EC 2.3.1.41
   2-methylbutanoyl-ACP,2-methylbutyryl-ACP + H+ + Malonyl-[acyl-carrier protein] => 4-methyl-3-oxo-hexanoyl-ACP + acyl carrier protein + CO2  (cytosol)
   Genes: B397_RS23005 and B397_RS22985
   MetaNetX MNXR47554

62. 4-methyl-3-oxo-hexanoyl-ACPNADP+ oxidoreductase, EC 1.1.1.100
   4-methyl-3-oxo-hexanoyl-ACP + H+ + NADPH <=> 4-methyl-3-hydroxy-hexanoyl-ACP + NADP+  (cytosol)
   Genes: B397_RS06575 or B397_RS22995
   MetaNetX MNXR27634

63. 4-methyl-3-hydroxy-hexanoyl-ACP hydro-lyase, EC 4.2.1.59
   4-methyl-3-hydroxy-hexanoyl-ACP => 4-methyl-trans-hex-2-enoyl-ACP + H2O  (cytosol)
   MetaNetX MNXR27635

64. 4-methyl-trans-hex-2-enoyl-ACPNAD+ oxidoreductase (A-specific), EC 1.3.1.9
   4-methyl-trans-hex-2-enoyl-ACP + H+ + NADH => 4-methyl-hexanoyl-ACP + NAD+  (cytosol)
   Genes: B397_RS17730
   MetaNetX MNXR27707

65. 4-methyl-hexanoyl-ACPmalonyl-[acyl-carrier-protein] C-acyltransferase (decarboxylating), EC 2.3.1.41
   4-methyl-hexanoyl-ACP + H+ + Malonyl-[acyl-carrier protein] => 6-methyl-3-oxo-octanoyl-ACP + acyl carrier protein + CO2  (cytosol)
   Genes: B397_RS22985 and B397_RS23005
   MetaNetX MNXR47555

66. 6-methyl-3-oxo-octanoyl-ACPNADP+ oxidoreductase, EC 1.1.1.100
   6-methyl-3-oxo-octanoyl-ACP + H+ + NADPH <=> 6-methyl-3-hydroxy-octanoyl-ACP + NADP+  (cytosol)
   Genes: B397_RS06575 or B397_RS22995
   MetaNetX MNXR27638

67. 6-methyl-3-hydroxy-octanoyl-ACP hydro-lyase, EC 4.2.1.59
   6-methyl-3-hydroxy-octanoyl-ACP => 6-methyl-trans-oct-2-enoyl-ACP + H2O  (cytosol)
   MetaNetX MNXR27639

68. 6-methyl-trans-oct-2-enoyl-ACPNAD+ oxidoreductase (A-specific), EC 1.3.1.9
   6-methyl-trans-oct-2-enoyl-ACP + H+ + NADH => 6-methyl-octanoyl-ACP + NAD+  (cytosol)
   Genes: B397_RS17730
   MetaNetX MNXR27708

69. 6-methyl-octanoyl-ACPmalonyl-[acyl-carrier-protein] C-acyltransferase (decarboxylating), EC 2.3.1.41
   6-methyl-octanoyl-ACP + H+ + Malonyl-[acyl-carrier protein] => 8-methyl-3-oxo-decanoyl-ACP + acyl carrier protein + CO2  (cytosol)
   Genes: B397_RS23005 and B397_RS22985
   MetaNetX MNXR47556

70. 8-methyl-3-oxo-decanoyl-ACPNADP+ oxidoreductase, EC 1.1.1.100
   8-methyl-3-oxo-decanoyl-ACP + H+ + NADPH <=> 8-methyl-3-hydroxy-decanoyl-ACP + NADP+  (cytosol)
   Genes: B397_RS22995 or B397_RS06575
   MetaNetX MNXR27642

71. 8-methyl-3-hydroxy-decanoyl-ACP hydro-lyase, EC 4.2.1.59
   8-methyl-3-hydroxy-decanoyl-ACP => 8-methyl-trans-dec-2-enoyl-ACP + H2O  (cytosol)
   MetaNetX MNXR27643

72. 8-methyl-trans-dec-2-enoyl-ACPNAD+ oxidoreductase (A-specific), EC 1.3.1.9
   8-methyl-trans-dec-2-enoyl-ACP + H+ + NADH => 8-methyl-decanoyl-ACP + NAD+  (cytosol)
   Genes: B397_RS17730
   MetaNetX MNXR27709

73. 8-methyl-decanoyl-ACPmalonyl-[acyl-carrier-protein] C-acyltransferase (decarboxylating), EC 2.3.1.41
   8-methyl-decanoyl-ACP + H+ + Malonyl-[acyl-carrier protein] => 10-methyl-3-oxo-dodecanoyl-ACP + acyl carrier protein + CO2  (cytosol)
   Genes: B397_RS23005 and B397_RS22985
   MetaNetX MNXR47557

74. 10-methyl-3-oxo-dodecanoyl-ACPNADP+ oxidoreductase, EC 1.1.1.100
   10-methyl-3-oxo-dodecanoyl-ACP + H+ + NADPH <=> 10-methyl-3-hydroxy-dodecanoyl-ACP + NADP+  (cytosol)
   Genes: B397_RS22995 or B397_RS06575
   MetaNetX MNXR27646

75. 10-methyl-3-hydroxy-dodecanoyl-ACP hydro-lyase, EC 4.2.1.59
   10-methyl-3-hydroxy-dodecanoyl-ACP => 10-methyl-trans-dodec-2-enoyl-ACP + H2O  (cytosol)
   MetaNetX MNXR27647

76. 10-methyl-trans-dodec-2-enoyl-ACPNAD+ oxidoreductase (A-specific), EC 1.3.1.9
   10-methyl-trans-dodec-2-enoyl-ACP + H+ + NADH => 10-methyl-dodecanoyl-ACP + NAD+  (cytosol)
   Genes: B397_RS17730
   MetaNetX MNXR27710

77. 4-methyl-pentanoyl-ACPmalonyl-[acyl-carrier-protein] C-acyltransferase (decarboxylating), EC 2.3.1.41
   4-methyl-pentanoyl-ACP + H+ + Malonyl-[acyl-carrier protein] => 6-methyl-3-oxo-heptanoyl-ACP + acyl carrier protein + CO2  (cytosol)
   Genes: B397_RS23005 and B397_RS22985
   MetaNetX MNXR47569

78. 6-methyl-3-oxo-heptanoyl-ACPNADP+ oxidoreductase, EC 1.1.1.100
   6-methyl-3-oxo-heptanoyl-ACP + H+ + NADPH <=> 6-methyl-3-hydroxy-heptanoyl-ACP + NADP+  (cytosol)
   Genes: B397_RS22995 or B397_RS06575
   MetaNetX MNXR27688

79. 3-oxoacyl-[acyl-carrier-protein] synthase (n-C6:0), EC 2.3.1.41
   Butyryl-ACP (n-C4:0ACP) + H+ + Malonyl-[acyl-carrier protein] => 3-Oxohexanoyl-[acyl-carrier protein] + acyl carrier protein + CO2  (cytosol)
   Genes: (B397_RS23005 and B397_RS22985) or B397_RS09735
   MetaNetX MNXR81385

80. 3-oxoacyl-[acyl-carrier-protein] reductase (n-C6:0), EC 1.1.1.100
   3-Oxohexanoyl-[acyl-carrier protein] + H+ + NADPH <=> (R)-3-Hydroxyhexanoyl-[acyl-carrier protein] + NADP+  (cytosol)
   Genes: B397_RS06575 or B397_RS22995
   MetaNetX MNXR68190

81. 3-hydroxyacyl-[acyl-carrier-protein] dehydratase (n-C6:0), EC 4.2.1.59
   (R)-3-Hydroxyhexanoyl-[acyl-carrier protein] => H2O + trans-Hex-2-enoyl-[acyl-carrier protein]  (cytosol)
   MetaNetX MNXR68177

82. enoyl-[acyl-carrier-protein] reductase (NADH) (n-C6:0), EC 1.3.1.9
   H+ + NADH + trans-Hex-2-enoyl-[acyl-carrier protein] => Hexanoyl-ACP (n-C6:0ACP) + NAD+  (cytosol)
   Genes: B397_RS17730
   MetaNetX MNXR68780

83. 3-oxoacyl-[acyl-carrier-protein] synthase (n-C8:0), EC 2.3.1.41
   H+ + Hexanoyl-ACP (n-C6:0ACP) + Malonyl-[acyl-carrier protein] => 3-Oxooctanoyl-[acyl-carrier protein] + acyl carrier protein + CO2  (cytosol)
   Genes: (B397_RS23005 and B397_RS22985) or B397_RS09735
   MetaNetX MNXR81386

84. 3-oxoacyl-[acyl-carrier-protein] reductase (n-C8:0), EC 1.1.1.100
   3-Oxooctanoyl-[acyl-carrier protein] + H+ + NADPH <=> (R)-3-Hydroxyoctanoyl-[acyl-carrier protein] + NADP+  (cytosol)
   Genes: B397_RS06575 or B397_RS22995
   MetaNetX MNXR68191

85. 3-hydroxyacyl-[acyl-carrier-protein] dehydratase (n-C8:0), EC 4.2.1.59
   (R)-3-Hydroxyoctanoyl-[acyl-carrier protein] => H2O + trans-Oct-2-enoyl-[acyl-carrier protein]  (cytosol)
   MetaNetX MNXR68178

86. enoyl-[acyl-carrier-protein] reductase (NADH) (n-C8:0), EC 1.3.1.9
   H+ + NADH + trans-Oct-2-enoyl-[acyl-carrier protein] => NAD+ + Octanoyl-ACP (n-C8:0ACP)  (cytosol)
   Genes: B397_RS17730
   MetaNetX MNXR68782

87. 6-methyl-heptanoyl-ACPmalonyl-[acyl-carrier-protein] C-acyltransferase (decarboxylating), EC 2.3.1.41
   6-methyl-heptanoyl-ACP + H+ + Malonyl-[acyl-carrier protein] => 8-methyl-3-oxo-nonanoyl-ACP + acyl carrier protein + CO2  (cytosol)
   Genes: B397_RS22985 and B397_RS23005
   MetaNetX MNXR47570

88. 8-methyl-3-oxo-nonanoyl-ACPNADP+ oxidoreductase, EC 1.1.1.100
   8-methyl-3-oxo-nonanoyl-ACP + H+ + NADPH <=> 8-methyl-3-hydroxy-nonanoyl-ACP + NADP+  (cytosol)
   Genes: B397_RS06575 or B397_RS22995
   MetaNetX MNXR27692

89. 8-methyl-nonanoyl-ACPmalonyl-[acyl-carrier-protein] C-acyltransferase (decarboxylating), EC 2.3.1.41
   8-methyl-nonanoyl-ACP + H+ + Malonyl-[acyl-carrier protein] => 10-methyl-3-oxo-undecanoyl-ACP + acyl carrier protein + CO2  (cytosol)
   Genes: B397_RS22985 and B397_RS23005
   MetaNetX MNXR47571

90. 10-methyl-3-oxo-undecanoyl-ACPNADP+ oxidoreductase, EC 1.1.1.100
   10-methyl-3-oxo-undecanoyl-ACP + H+ + NADPH <=> 10-methyl-3-hydroxy-undecanoyl-ACP + NADP+  (cytosol)
   Genes: B397_RS22995 or B397_RS06575
   MetaNetX MNXR27696

91. beta-ketoacyl-ACP synthase, EC 2.3.1.41
   Acetyl-ACP + H+ + Malonyl-[acyl-carrier protein] => acyl carrier protein + Acetoacetyl-ACP + CO2  (cytosol)
   Genes: (B397_RS23005 and B397_RS22985) or B397_RS09735
   MetaNetX MNXR83172

92. 3-oxoacyl-[acyl-carrier-protein] reductase (n-C4:0), EC 1.1.1.100
   Acetoacetyl-ACP + H+ + NADPH <=> (3R)-3-Hydroxyacyl-[acyl-carrier protein] + NADP+  (cytosol)
   Genes: B397_RS22995 or B397_RS06575
   MetaNetX MNXR74285

93. 3-hydroxyacyl-[acyl-carrier-protein] dehydratase (n-C4:0), EC 4.2.1.59
   (3R)-3-Hydroxyacyl-[acyl-carrier protein] => But-2-enoyl-[acyl-carrier protein] + H2O  (cytosol)
   MetaNetX MNXR71008

94. enoyl-[acyl-carrier-protein] reductase (NADH) (n-C4:0), EC 1.3.1.9
   But-2-enoyl-[acyl-carrier protein] + H+ + NADH => Butyryl-ACP (n-C4:0ACP) + NAD+  (cytosol)
   Genes: B397_RS17730

95. 12-methyl-trans-tridec-2-enoyl-ACPNAD+ oxidoreductase (A-specific), EC 1.3.1.9
   12-methyl-trans-tridec-2-enoyl-ACP + H+ + NADH => 12-methyl-tridecanoyl-ACP + NAD+  (cytosol)
   Genes: B397_RS17730
   MetaNetX MNXR27723

96. 14-methyl-trans-pentadec-2-enoyl-ACPNAD+ oxidoreductase (A-specific), EC 1.3.1.9
   14-methyl-trans-pentadec-2-enoyl-ACP + H+ + NADH => 14-methyl-pentadecanoyl-ACP + NAD+  (cytosol)
   Genes: B397_RS17730
   MetaNetX MNXR27724

97. 4-methyl-trans-pent-2-enoyl-ACPNAD+ oxidoreductase (A-specific), EC 1.3.1.9
   4-methyl-trans-pent-2-enoyl-ACP + H+ + NADH => 4-methyl-pentanoyl-ACP + NAD+  (cytosol)
   Genes: B397_RS17730
   MetaNetX MNXR27719

98. 6-methyl-trans-hept-2-enoyl-ACPNAD+ oxidoreductase (A-specific), EC 1.3.1.9
   6-methyl-trans-hept-2-enoyl-ACP + H+ + NADH => 6-methyl-heptanoyl-ACP + NAD+  (cytosol)
   Genes: B397_RS17730
   MetaNetX MNXR27720

99. 8-methyl-trans-non-2-enoyl-ACPNAD+ oxidoreductase (A-specific), EC 1.3.1.9
   8-methyl-trans-non-2-enoyl-ACP + H+ + NADH => 8-methyl-nonanoyl-ACP + NAD+  (cytosol)
   Genes: B397_RS17730
   MetaNetX MNXR27721

100. 3-hydroxyacyl-CoA dehydratase (3-hydroxyisobutyryl-CoA), EC 4.2.1.17
   2-Methylprop-2-enoyl-CoA + H2O => (S)-3-Hydroxyisobutyryl-CoA  (cytosol)
   Genes: B397_RS12950 or B397_RS09685
   MetaNetX MNXR32870

101. 2-Methylprop-2-enoyl-CoA (2-Methylbut-2-enoyl-CoA), EC 4.2.1.17
   2-methylcrotonoyl-CoA(4-) + H2O <=> (2S,3S)-3-hydroxy-2-methylbutanoyl-CoA(4-)  (cytosol)
   Genes: B397_RS12950 or B397_RS09685
   MetaNetX MNXR1873

102. 3-hydroxyacyl-CoA dehydrogenase (2-Methylacetoacetyl-CoA), EC 1.1.1.35
   (2S,3S)-3-hydroxy-2-methylbutanoyl-CoA(4-) + NAD+ <=> 2-methylacetoacetyl-CoA(4-) + H+ + NADH  (cytosol)
   Genes: unknown gene and (B397_RS12950 or B397_RS18510 or B397_RS09685)
   MetaNetX MNXR2909

103. Fatty-Acid- Coenzyme A Ligase (Tetradecanoate), EC 6.2.1.3
   ATP + CoA + tetradecanoate (n-C14:0) => AMP + Diphosphate + Tetradecanoyl-CoA (n-C14:0CoA)  (cytosol)
   Genes: B397_RS16775

104. C160 Fatty Acid Activation, EC 6.2.1.3
   ATP + CoA + Hexadecanoate (n-C16:0) => AMP + Palmitoyl-CoA (n-C16:0CoA) + Diphosphate  (cytosol)
   Genes: B397_RS16775

105. Fatty-Acid- Coenzyme A Ligase (Hexadecenoate)
   ATP + CoA + Hexadecenoate (n-C16:1) <=> AMP + Hexadecenoyl-CoA (n-C16:1CoA) + Diphosphate  (cytosol)
   Genes: B397_RS16775
   MetaNetX MNXR99156

106. C180 Fatty Acid Activation, EC 6.2.1.3
   ATP + CoA + octadecanoate (n-C18:0) => AMP + Diphosphate + Stearoyl-CoA (n-C18:0CoA)  (cytosol)
   Genes: B397_RS16775

107. C181 Fatty Acid Activation, EC 6.2.1.3
   ATP + CoA + octadecenoate (n-C18:1) => AMP + Octadecenoyl-CoA (n-C18:1CoA) + Diphosphate  (cytosol)
   Genes: B397_RS16775

108. fatty-acid--CoA ligase (ANTEISO15), EC 6.2.1.3
   ATP + CoA + Fatty acid (Anteiso-C15:0) <=> fa4coa,Anteiso-C15:0 CoA Anteisopentadecanoyl-CoA + AMP + Diphosphate  (cytosol)
   Genes: B397_RS16775
   MetaNetX MNXR27602

109. fatty-acid--CoA ligase (ANTEISO17), EC 6.2.1.3
   ATP + CoA + Fatty acid (Anteiso-C17:0) <=> fa12coa,Anteiso-C17:0 CoA Anteisoheptadecanoyl-CoA + AMP + Diphosphate  (cytosol)
   Genes: B397_RS16775
   MetaNetX MNXR27605

110. fatty-acid--CoA ligase (ISO14), EC 6.2.1.3
   ATP + CoA + Fatty acid (Iso-C14:0) <=> AMP + fa1coa,Iso-C14:0 CoA Isotetradecanoyl-CoA + Diphosphate  (cytosol)
   Genes: B397_RS16775
   MetaNetX MNXR27601

111. fatty-acid--CoA ligase (ISO15), EC 6.2.1.3
   ATP + CoA + Fatty acid (Iso-C15:0) <=> AMP + fa3coa,Iso-C15:0 CoA Isopentadecanoyl-CoA + Diphosphate  (cytosol)
   Genes: B397_RS16775
   MetaNetX MNXR27603

112. fatty-acid--CoA ligase (ISO16), EC 6.2.1.3
   ATP + CoA + Fatty acid (iso-C16:0) <=> AMP + fa6coa,Iso-C16:0 CoA Isohexadecanoyl-CoA + Diphosphate  (cytosol)
   Genes: B397_RS16775
   MetaNetX MNXR27604

113. fatty-acid--CoA ligase (ISO17), EC 6.2.1.3
   ATP + CoA + Fatty acid (Iso-C17:0) <=> AMP + fa11coa, Iso-C17:0 CoA Isoheptadecanoyl-CoA + Diphosphate  (cytosol)
   Genes: B397_RS16775
   MetaNetX MNXR27606

114. 3-hydroxyacyl-CoA dehydrogenase (acetoacetyl-CoA), EC 1.1.1.35
   Acetoacetyl-CoA + H+ + NADH <=> (S)-3-hydroxybutanoyl-CoA(4-) + NAD+  (cytosol)
   Genes: (B397_RS12950 or B397_RS09685 or B397_RS18510) and unknown gene
   MetaNetX MNXR2899

115. 3-hydroxyacyl-CoA dehydratase (3-hydroxybutanoyl-CoA), EC 4.2.1.17
   (S)-3-hydroxybutanoyl-CoA(4-) <=> crotonoyl-CoA(4-) + H2O  (cytosol)
   Genes: B397_RS12950 or B397_RS09685
   MetaNetX MNXR1863

116. 3-hydroxyacyl-CoA dehydrogenase (3-oxohexanoyl-CoA), EC 1.1.1.35
   3-Oxohexanoyl-CoA + H+ + NADH <=> (S)-3-Hydroxyhexanoyl-CoA + NAD+  (cytosol)
   Genes: (B397_RS18510 or B397_RS09685 or B397_RS12950) and unknown gene
   MetaNetX MNXR2901

117. 3-hydroxyacyl-CoA dehydrogenase (3-oxooctanoyl-CoA), EC 1.1.1.35
   3-Oxooctanoyl-CoA + H+ + NADH <=> (S)-3-Hydroxyoctanoyl-CoA + NAD+  (cytosol)
   Genes: (B397_RS12950 or B397_RS18510 or B397_RS09685) and unknown gene
   MetaNetX MNXR2902

118. 3-hydroxyacyl-CoA dehydratase (3-hydroxyoctanoyl-CoA), EC 4.2.1.17
   (S)-3-Hydroxyoctanoyl-CoA <=> H2O + trans-Oct-2-enoyl-CoA  (cytosol)
   Genes: B397_RS12950 or B397_RS09685
   MetaNetX MNXR1867

119. 3-hydroxyacyl-CoA dehydrogenase (3-oxodecanoyl-CoA), EC 1.1.1.35
   3-Oxodecanoyl-CoA + H+ + NADH <=> (S)-3-Hydroxydecanoyl-CoA + NAD+  (cytosol)
   Genes: unknown gene and (B397_RS12950 or B397_RS09685 or B397_RS18510)
   MetaNetX MNXR2903

120. 3-hydroxyacyl-CoA dehydratase (3-hydroxydecanoyl-CoA), EC 4.2.1.17
   (S)-3-Hydroxydecanoyl-CoA <=> trans-Dec-2-enoyl-CoA + H2O  (cytosol)
   Genes: B397_RS12950 or B397_RS09685
   MetaNetX MNXR1868

121. 3-hydroxyacyl-CoA dehydrogenase (3-oxododecanoyl-CoA), EC 1.1.1.35
   3-Oxododecanoyl-CoA + H+ + NADH <=> (S)-3-Hydroxydodecanoyl-CoA + NAD+  (cytosol)
   Genes: unknown gene and (B397_RS18510 or B397_RS09685 or B397_RS12950)
   MetaNetX MNXR2904

122. 3-hydroxyacyl-CoA dehydratase (3-hydroxydodecanoyl-CoA), EC 4.2.1.17
   (S)-3-Hydroxydodecanoyl-CoA <=> trans-Dodec-2-enoyl-CoA + H2O  (cytosol)
   Genes: B397_RS12950 or B397_RS09685
   MetaNetX MNXR1869

123. 3-hydroxyacyl-CoA dehydrogenase (3-oxotetradecanoyl-CoA), EC 1.1.1.35
   3-Oxotetradecanoyl-CoA + H+ + NADH <=> (S)-3-Hydroxytetradecanoyl-CoA + NAD+  (cytosol)
   Genes: (B397_RS18510 or B397_RS09685 or B397_RS12950) and unknown gene
   MetaNetX MNXR2905

124. 3-hydroxyacyl-CoA dehydratase (3-hydroxytetradecanoyl-CoA), EC 4.2.1.17
   (S)-3-Hydroxytetradecanoyl-CoA <=> H2O + trans-Tetradec-2-enoyl-CoA  (cytosol)
   Genes: B397_RS09685 or B397_RS12950
   MetaNetX MNXR1870

125. 3-hydroxyacyl-CoA dehydrogenase (3-oxohexadecanoyl-CoA), EC 1.1.1.35
   3-oxopalmitoyl-CoA(4-) + H+ + NADH <=> (S)-3-Hydroxyhexadecanoyl-CoA + NAD+  (cytosol)
   Genes: (B397_RS09685 or B397_RS18510 or B397_RS12950) and unknown gene
   MetaNetX MNXR2906

126. 3-hydroxyacyl-CoA dehydratase (3-hydroxyhexadecanoyl-CoA), EC 4.2.1.17
   (S)-3-Hydroxyhexadecanoyl-CoA <=> H2O + trans-Hexadec-2-enoyl-CoA  (cytosol)
   Genes: B397_RS12950 or B397_RS09685
   MetaNetX MNXR1871

127. 3-hydroxyadipyl-CoA dehydrogenase (NADH), EC 1.1.1.35
   (3S)-3-Hydroxyadipyl-CoA + NAD+ => H+ + NADH + 3-Oxoadipyl-CoA  (cytosol)
   Genes: unknown gene and (B397_RS12950 or B397_RS18510 or B397_RS09685)
   MetaNetX MNXR60328

Genes: B397_RS06575, B397_RS22995, B397_RS22985, B397_RS23005, B397_RS09735, B397_RS17730, B397_RS12950, B397_RS09685, B397_RS16775, B397_RS18510